One subsystem of AGORA2 Escherichia coli 09BKT078844, a genome-scale metabolic model of Escherichia coli 09BKT078844, version 2.01: 21 reactions and 23 genes.

1. Lysine biosynthesis AAA pathway 2/AcetylCoA to Lysine
   N2-Acetyl-L-aminoadipyl-delta-phosphate + NADPH -> N2-Acetyl-L-aminoadipate semialdehyde + NADP+ + phosphate  (cytosol)
   Genes: BC27_RS05185 or WP_000799956.1

2. N2-(D-1-carboxylethyl)-L-lysine:NADP+ oxidoreductase (L-lysine-forming)
   H2O + Lysopine + NADP+ <-> H+ + L-lysine + NADPH + Pyruvate  (cytosol)
   Genes: WP_001301911.1 or BC27_RS22090

3. Lysine 2,3-aminomutase (EC 5.4.3.2)
   L-lysine <-> (3S)-3,6-Diaminohexanoate  (cytosol)
   Genes: BC27_RS01215

4. lysine decarboxylase, EC 4.1.1.18
   H+ + L-lysine -> 1,5-Diaminopentane + CO2  (cytosol)
   Genes: (WP_000978640.1 or WP_001295380.1) or BC27_RS01290 or BC27_RS23265

5. Cadaverine aminotranferase
   1,5-Diaminopentane + 2-Oxoglutarate -> L-glutamate + H2O + H+ + Piperideine  (cytosol)

6. 5-aminopentanoate:2-oxoglutarate aminotransferase, EC 2.6.1.48
   5-Aminopentanoate + 2-Oxoglutarate <-> L-glutamate + 5-Oxopentanoate  (cytosol)

7. succinyldiaminopimelate transaminase, EC 2.6.1.17
   2-Oxoglutarate + N-Succinyl-LL-2,6-diaminoheptanedioate <-> L-glutamate + N-Succinyl-2-L-amino-6-oxoheptanedioate  (cytosol)
   Genes: 1081887.3.4120_8.peg

8. glutarate-semialdehyde:NAD+ oxidoreductase, EC 1.2.1.20
   H2O + NAD+ + 5-Oxopentanoate <-> Glutarate + 2 H+ + NADH  (cytosol)

9. glutaryl-CoA synthetase, EC 6.2.1.6
   ATP + CoA + Glutarate -> ADP + glutaryl-CoA(5-) + phosphate  (cytosol)

10. Piperideine dehydrogenase, EC 1.5.1
   2 H2O + NAD+ + Piperideine -> 5-Aminopentanoate + H+ + NADH  (cytosol)

11. Lysine racemase
   L-lysine <-> D-lysine  (cytosol)
   Genes: BC27_RS10265 or BC27_RS02810

12. D-2,6-Diaminohexanoic acid 5,6-aminomutase
   D-lysine <-> 2,5-Diaminohexanoate  (cytosol)
   Genes: WP_000045277.1

13. 4-hydroxy-tetrahydrodipicolinate synthase
   L-Aspartate 4-semialdehyde + Pyruvate <-> 4-hydroxy-tetrahydrodipicolinate + H2O + H+  (cytosol)
   Genes: 1081887.3.3223.peg

14. 4-hydroxy-tetrahydrodipicolinate reductase
   4-hydroxy-tetrahydrodipicolinate + H+ + NADH <-> H2O + NAD+ + 2,3,4,5-Tetrahydrodipicolinate  (cytosol)
   Genes: 1081887.3.191.peg

15. tetrahydrodipicolinate succinylase, EC 2.3.1.117
   H2O + Succinyl-CoA + 2,3,4,5-Tetrahydrodipicolinate -> CoA + N-Succinyl-2-L-amino-6-oxoheptanedioate  (cytosol)
   Genes: 1081887.3.331.peg

16. N-acetyl-L,L-diaminopimelate deacetylase, EC 3.5.1.47
   H2O + N6-Acetyl-LL-2,6-diaminoheptanedioate <-> LL-2,6-Diaminoheptanedioate + Acetate  (cytosol)
   Genes: 1081887.3.4670_17.peg

17. diaminopimelate epimerase, EC 5.1.1.7
   LL-2,6-Diaminoheptanedioate <-> meso-2,6-Diaminoheptanedioate  (cytosol)
   Genes: WP_001160654.1 or BC27_RS02985

18. diaminopimelate decarboxylase, EC 4.1.1.20
   meso-2,6-Diaminoheptanedioate + H+ -> CO2 + L-lysine  (cytosol)
   Genes: 1081887.3.2910_21.peg or 1081887.3.4684_22.peg

19. HMR 6975, EC 2.1.1.43
   S-Adenosyl-L-methionine + Peptidyl-L-lysine -> Protein N6-Methyl-L-Lysine + S-Adenosyl-L-homocysteine  (cytosol)
   Genes: BC27_RS10790

20. S-Adenosyl-L-Methionine:Cytochrome-C-L-Lysine N6-Methyltransferase, EC 2.1.1.43
   Protein N6-Methyl-L-Lysine + S-Adenosyl-L-methionine -> Protein N6,N6-dimethyl-L-lysine + S-Adenosyl-L-homocysteine  (cytosol)
   Genes: BC27_RS10790

21. succinyl-diaminopimelate desuccinylase, EC 3.5.1.18
   H2O + N-Succinyl-LL-2,6-diaminoheptanedioate -> LL-2,6-Diaminoheptanedioate + Succinate  (cytosol)
   Genes: 1081887.3.3216.peg

Genes: 1081887.3.191.peg, 1081887.3.3223.peg, BC27_RS05185, WP_000799956.1, WP_001301911.1, BC27_RS22090, WP_000045277.1, 1081887.3.4670_17.peg, 1081887.3.2910_21.peg, 1081887.3.4684_22.peg, WP_001160654.1, BC27_RS02985, BC27_RS10790, BC27_RS01215, WP_000978640.1, WP_001295380.1, BC27_RS01290, BC27_RS23265, BC27_RS10265, BC27_RS02810, 1081887.3.3216.peg, 1081887.3.4120_8.peg, 1081887.3.331.peg

Subsystem: Lysine metabolism